Path2Models BMID000000140351: Butanoate metabolism
Organism: Rhodothermus marinus (strain ATCC 43812 / DSM 4252 / R-10)
19 reactions and 30 genes.
The model assigns no subsystems; reactions are grouped by the KEGG pathway of their KEGG reaction, so a group may be only a fragment of its pathway. Arrows are two-way because the pipeline did not curate directions.

- H(+) + crotonoyl-CoA(4-) + FADH2 <=> H(+) + butanoyl-CoA + FAD in the intracellular. Butanoyl-CoA:oxygen 2-oxidoreductase (EC 1.3.3.6, 1.3.8.1, 1.3.8.7, 1.3.99.-, 1.3.99.2, 1.3.99.3), encoded by Rmar_1705.
- H(+) + NADH(2-) + crotonoyl-CoA(4-) <=> butanoyl-CoA + NAD(+) in the intracellular. Butanoyl-CoA:(acceptor) 2,3-oxidoreductase (EC 1.3.1.44, 1.3.8.1, 1.3.99.2), encoded by Rmar_1705.
- acetyl-CoA(4-) + butyrate <=> butanoyl-CoA + acetate in the intracellular. Butanoyl-CoA:acetate CoA-transferase (EC 2.8.3.8), no gene assigned.
- H(+) + butanoyl-CoA + NADPH <=> butanal + CoA + NADP(+) in the intracellular. butanal:NADP+ oxidoreductase (CoA-acylating) (EC 1.2.1.10, 1.2.1.57), no gene assigned.
- H(+) + butanal + NADPH <=> butan-1-ol + NADP(+) in the intracellular. R03545 (EC 1.1.1.-), no gene assigned.
- H(+) + NADH(2-) + butanal <=> butan-1-ol + NAD(+) in the intracellular. R03544 (EC 1.1.1.-), no gene assigned.
- H(+) + NADH(2-) + acetoacetyl-CoA(4-) <=> (S)-3-hydroxybutanoyl-CoA(4-) + NAD(+) in the intracellular. (S)-3-Hydroxybutanoyl-CoA:NAD+ oxidoreductase (EC 1.1.1.157, 1.1.1.211, 1.1.1.35), encoded by Rmar_1469 or Rmar_1707 or Rmar_0752 or Rmar_1552.
- H2O + crotonoyl-CoA(4-) <=> (S)-3-hydroxybutanoyl-CoA(4-) in the intracellular. (S)-3-Hydroxybutanoyl-CoA hydro-lyase (EC 4.2.1.-, 4.2.1.116, 4.2.1.17, 4.2.1.55), encoded by Rmar_1469 or Rmar_0094 or MetaCyc_GJJ8_99_MONOMER or MetaCyc_GJJ8_1295_MONOMER or MetaCyc_GJJ8_1583_MONOMER or MetaCyc_GJJ8_2248_MONOMER.
- (R)-3-hydroxybutanoyl-CoA(4-) <=> (S)-3-hydroxybutanoyl-CoA(4-) in the intracellular. (S)-3-Hydroxybutanoyl-CoA 3-epimerase (EC 5.1.2.3), encoded by Rmar_1469.
- H(+) + acetoacetyl-CoA(4-) + NADPH <=> (S)-3-hydroxybutanoyl-CoA(4-) + NADP(+) in the intracellular. (S)-3-Hydroxybutanoyl-CoA:NADP+ oxidoreductase (EC 1.1.1.157, 1.1.1.35), encoded by Rmar_0752 or Rmar_1552 or Rmar_1469 or Rmar_1707.
- 2 H(+) + succinate(2-) + NADPH <=> 4-oxobutanoate + H2O + NADP(+) in the intracellular. Succinate-semialdehyde:NADP+ oxidoreductase (EC 1.2.1.16, 1.2.1.79), encoded by Rmar_2008.
- 2 H(+) + NADH(2-) + succinate(2-) <=> 4-oxobutanoate + H2O + NAD(+) in the intracellular. Succinate-semialdehyde:NAD+ oxidoreductase (EC 1.2.1.16, 1.2.1.24), encoded by Rmar_2008.
- CoA + acetoacetyl-CoA(4-) <=> 2 acetyl-CoA(4-) in the intracellular. Acetyl-CoA:acetyl-CoA C-acetyltransferase (EC 2.3.1.16, 2.3.1.9), encoded by Rmar_1470 or Rmar_1531.
- H(+) + CO(2) + reduced ferredoxin + acetyl-CoA(4-) <=> CoA + oxidized ferredoxin + pyruvate in the intracellular. pyruvate:ferredoxin 2-oxidoreductase (CoA-acetylating) (EC 1.2.7.-, 1.2.7.1), encoded by Rmar_2583 or Rmar_2584 or Rmar_2585 or Rmar_1396 or Rmar_1397 or Rmar_1398 or Rmar_1972 or MetaCyc_GJJ8_2632_MONOMER.
- H(+) + 2 pyruvate <=> CO(2) + 2-acetyllactate in the intracellular. pyruvate:pyruvate acetaldehydetransferase (decarboxylating) (EC 2.2.1.6, 4.1.3.18), encoded by Rmar_0736 or Rmar_1444 or MetaCyc_GJJ8_754_MONOMER or MetaCyc_GJJ8_755_MONOMER.
- CoA + pyruvate <=> acetyl-CoA(4-) + formate in the intracellular. Acetyl-CoA:formate C-acetyltransferase (EC 1.97.1.4, 2.3.1.54), encoded by Rmar_1396 or Rmar_1397 or Rmar_1398 or Rmar_1972 or Rmar_2583 or Rmar_2584 or Rmar_2585.
- acetoacetate + acetyl-CoA(4-) <=> (3S)-3-hydroxy-3-methylglutaryl-CoA(5-) in the intracellular. (S)-3-hydroxy-3-methylglutaryl-CoA acetoacetate-lyase (acetyl-CoA-forming) (EC 4.1.3.4), encoded by Rmar_2658.
- H2O + crotonoyl-CoA(4-) <=> (R)-3-hydroxybutanoyl-CoA(4-) in the intracellular. (3R)-3-Hydroxybutanoyl-CoA hydro-lyase (EC 1.1.1.36, 4.2.1.55), encoded by Rmar_0094.
- succinate(2-) + Ubiquinone <=> Ubiquinol + fumarate(2-) in the intracellular. Succinate:ubiquinone oxidoreductase (EC 1.3.5.1), encoded by Rmar_0208 or Rmar_0209 or Rmar_0210 or Rmar_0211.